Organism: Mus musculus
Category: Metabolite Pathway / Metabolic
Propagated by homology from PW042949

## Summary
A triglyceride (TG, triacylglycerol, TAG, or triacylglyceride) is an ester derived from glycerol and three fatty acids. Triglycerides are the main constituents of body fat in humans and other animals, as well as vegetable fat. They are also present in the blood to enable the bidirectional transference of adipose fat and blood glucose from the liver, and are a major component of human skin oils. (Wikipedia) De novo biosynthesis of triglycerides is also known as the phosphatidic acid pathway, and it is mainly associated with the liver and adipose tissue. All membrane-localized enzymes are coloured dark green in the image. First, dihydroxyacetone phosphate (or glycerone phosphate) from glycolysis is used by the cytosolic enzyme glycerol-3-phosphate dehydrogenase [NAD(+)] to synthesize sn-glycerol 3-phosphate. Second, the mitochondrial outer membrane enzyme glycerol-3-phosphate acyltransferase esterifies an acyl-group to the sn-1 position of sn-glycerol 3-phosphate to form 1-acyl-sn-glycerol 3-phosphate (lysophosphatidic acid or LPA). The next three steps are localized to the endoplasmic reticulum membrane. The enzyme 1-acyl-sn-glycerol-3-phosphate acyltransferase converts LPA into phosphatidic acid (1,2-diacyl-sn-glycerol 3-phosphate) by esterifying an acyl-group to the sn-2 position of the glycerol backbone. Next, magnesium-dependent phosphatidate phosphatase catalyzes the conversion of phosphatidic acid into diacylglycerol. Last, the enzyme diacylglycerol O-acyltransferase synthesizes triacylglycerol from diacylglycerol and a fatty acyl-CoA.

## Proteins
Glycerol-3-phosphate dehydrogenase [NAD(+)], cytoplasmic (Gpd1, P13707)

## Metabolites
Anteisoheneicosanoyl-CoA; Coenzyme A; DG(i-22:0/a-21:0/0:0); Dihydroxyacetone phosphate; Glycerol 3-phosphate; Hydrogen Ion; Isodocosanoyl-CoA; LysoPA(i-22:0/0:0); NAD; NADH; PA(i-22:0/a-21:0); Phosphate; TG(i-22:0/a-21:0/13:0); Tridecanoyl-CoA; Water

## Reactions among these elements
1. Dihydroxyacetone phosphate + NADH => Glycerol 3-phosphate + NAD; enzyme: Glycerol-3-phosphate dehydrogenase [NAD(+)], cytoplasmic (Gpd1)
2. Isodocosanoyl-CoA + Glycerol 3-phosphate => Coenzyme A + LysoPA(i-22:0/0:0); enzyme: Glycerol-3-phosphate acyltransferase (Gpam)
3. LysoPA(i-22:0/0:0) + Anteisoheneicosanoyl-CoA => Coenzyme A + PA(i-22:0/a-21:0); enzyme: 1-Acyl-sn-glycerol-3-phosphate acyltransferase
4. PA(i-22:0/a-21:0) + Water => DG(i-22:0/a-21:0/0:0) + Phosphate; enzyme: Phosphatidate phosphatase
5. DG(i-22:0/a-21:0/0:0) + Tridecanoyl-CoA => TG(i-22:0/a-21:0/13:0) + Coenzyme A; enzyme: Diacylglycerol O-acyltransferase

## References
PMID 3027100, PMID 3755721, PMID 3015943, PMID 1721057, PMID 16682971, PMID 16141072, PMID 9299423, PMID 14656967, PMID 15367102, PMID 11792863, PMID 11138012, PMID 9789033

Pathway: De Novo Triacylglycerol Biosynthesis TG(i-22:0/a-21:0/13:0) (SMP0149078, PW150747)